A KEGG organism pathway
Organism: Stenotrophomonas maltophilia R551-3 (Prokaryotes > Bacteria > other Gammaproteobacteria > Stenotrophomonas)
The steps and any description are KEGG's general ones. This genome's genes are matched to them by orthology.

## Genes
* Smal_2975: Ribonuclease III [K03685; EC 3.1.26.3]
* Smal_2426: Exonuclease RNase T and DNA polymerase III [K13288; EC 3.1.-.-]

The pathway described above: Ribosome biogenesis in eukaryotes - Stenotrophomonas maltophilia R551-3
KEGG pathway smt03008
Class: Genetic Information Processing > Translation

Ribosomes are the cellular factories responsible for making proteins. In eukaryotes, ribosome biogenesis involves the production and correct assembly of four rRNAs and about 80 ribosomal proteins. It requires hundreds of factors not present in the mature particle. In the absence of these proteins, ribosome biogenesis is stalled and cell growth is terminated even under optimal growth conditions. The primary pre-rRNA transcript is assembled into the 90S pre-ribosome, which contains both 40S and 60S assembly factors. Within this complex, the pre-rRNA is cleaved. pre-60S ribosomes are subjected to several sequential processing steps in the nucleoplasm involving numerous assembly intermediates before it is exported to the cytoplasm and matured into the 60S ribosomal subunit. The pre-40S ribosome is matured to the small ribosomal subunit in the cytoplasm by cleavage.
